One subsystem of Path2Models BMID000000141538, a genome-scale metabolic model of Marinobacter aquaeolei (strain ATCC 700491 / DSM 11845 / VT8): 8 reactions and 16 genes.
The model assigns no subsystems; reactions are grouped by the KEGG pathway of their KEGG reaction, so a group may be only a fragment of its pathway. Arrows are two-way because the pipeline did not curate directions.

- H(+) + beta-D-glucose 6-phosphate(2-) + ADP <=> ATP + D-glucopyranose in the intracellular. ATP:D-glucose 6-phosphotransferase (EC 2.7.1.1, 2.7.1.2), encoded by Maqu_1829.
- H(+) + dTDP-4-dehydro-6-deoxy-L-mannose(2-) + NADPH <=> NADP(+) + dTDP-6-deoxy-beta-L-mannose in the intracellular. dTDP-6-deoxy-L-talose:NADP+ 4-oxidoreductase (EC 1.1.1.133, 1.1.1.134), encoded by Maqu_2379 or Maqu_2630 or MetaCyc_GHYZ_2429_MONOMER or MetaCyc_GHYZ_2689_MONOMER.
- dTDP-4-dehydro-6-deoxy-L-mannose(2-) <=> dTDP-4-dehydro-6-deoxy-alpha-D-glucose in the intracellular. dTDP-4-dehydro-6-deoxy-D-glucose 3,5-epimerase (EC 5.1.3.13), encoded by Maqu_2628 or MetaCyc_GHYZ_2687_MONOMER.
- H2O + dTDP-4-dehydro-6-deoxy-alpha-D-glucose <=> dTDP-alpha-D-glucose in the intracellular. dTDPglucose 4,6-hydro-lyase (EC 4.2.1.46), encoded by Maqu_2631 or MetaCyc_GHYZ_2690_MONOMER.
- H(+) + diphosphate(3-) + dTDP-alpha-D-glucose <=> H(+) + dTTP(3-) + alpha-D-glucose 1-phosphate(2-) in the intracellular. dTTP:alpha-D-glucose-1-phosphate thymidylyltransferase (EC 2.7.7.24, 2.7.7.33), encoded by Maqu_2629 or MetaCyc_GHYZ_2688_MONOMER.
- beta-D-glucose 6-phosphate(2-) <=> alpha-D-glucose 1-phosphate(2-) in the intracellular. alpha-D-Glucose 1-phosphate 1,6-phosphomutase (EC 5.4.2.2, 5.4.2.5), encoded by Maqu_3561.
- beta-D-glucose 6-phosphate(2-) <=> 1D-myo-inositol 3-phosphate(2-) in the intracellular. 1D-myo-inositol-3-phosphate lyase (isomerizing) (EC 5.5.1.4), no gene assigned.
- H2O + 1D-myo-inositol 3-phosphate(2-) <=> myo-inositol + phosphate in the intracellular. 1D-myo-Inositol 3-phosphate phosphohydrolase (EC 3.1.3.25), encoded by Maqu_1118 or Maqu_3501 or MetaCyc_GHYZ_1143_MONOMER or MetaCyc_GHYZ_3563_MONOMER.

Subsystem: Streptomycin biosynthesis